One subsystem of HCT_15_Zielinski_2017_core (PhysiCelldFBA/dfba_sbml_models), a genome-scale metabolic model of Homo sapiens: 6 reactions and 7 genes.
The model file names no subsystems; reactions are grouped by the subsystem or pathway that their identifiers have in BiGG, VMH, KEGG or MetaCyc, so a group may be only a fragment of its pathway.

1. L-2-aminoadipate shuttle (cytosol/mitochondria)
   L-2-Aminoadipate [cytosol] + 2-Oxoglutarate [mitochondrion] <-> 2-Oxoglutarate [cytosol] + L-2-Aminoadipate [mitochondrion]
   Genes: SLC25A21

2. 2-aminoadipate transaminase, irreversible
   L-2-Aminoadipate + 2-Oxoglutarate -> 2-Oxoadipate + L-Glutamate  (cytosol)
   Genes: AADAT or AADAT

3. 2-Oxoadipate:lipoamde 2-oxidoreductase(decarboxylating and acceptor-succinylating) (mitochondria), EC 1.2.1.52, 1.2.4.2, 1.8.1.4
   2-Oxoadipate + CoA + NAD+ -> CO2 + Glutaryl-CoA + NADH  (mitochondrion)
   Genes: (DLD and PDHX and DLST and OGDH) or (DLD and PDHX and DLST and OGDH)

4. saccharopine dehydrogenase (NADP, L-lysine forming), mitochondrial, EC 1.5.1.8
   2-Oxoglutarate + H+ + L-Lysine + NADH -> H2O + NAD+ + L-Saccharopine  (mitochondrion)
   Genes: AASS

5. saccharopine dehydrogenase (NAD, L-glutamate forming), mitochondrial, EC 1.5.1.10, 1.5.1.9
   H2O + NAD+ + L-Saccharopine -> L-2-Aminoadipate 6-semialdehyde + L-Glutamate + H+ + NADH  (mitochondrion)
   Genes: AASS

6. L-aminoadipate-semialdehyde dehydrogenase (NADH), mitochondrial, EC 1.2.1.31
   L-2-Aminoadipate 6-semialdehyde + H2O + NAD+ -> L-2-Aminoadipate + 2 H+ + NADH  (mitochondrion)

Subsystem: Lysine metabolism